Polyketide sugar unit biosynthesis in Shewanella pealeana (strain ATCC 700345 / ANG-SQ1)
Subsystem of Path2Models BMID000000141049, a genome-scale metabolic model of Shewanella pealeana (strain ATCC 700345 / ANG-SQ1). It holds 4 reactions and 10 genes.
The model assigns no subsystems; reactions are grouped by the KEGG pathway of their KEGG reaction, so a group may be only a fragment of its pathway. Arrows are two-way because the pipeline did not curate directions.

1. dTDP-6-deoxy-L-talose:NADP+ 4-oxidoreductase, EC 1.1.1.133, 1.1.1.134
   H(+) + dTDP-4-dehydro-6-deoxy-L-mannose(2-) + NADPH ⇌ NADP(+) + dTDP-6-deoxy-beta-L-mannose  (intracellular)
   Genes: Spea_0551 or Spea_1437 or MetaCyc_GHG5_590_MONOMER or MetaCyc_GHG5_1496_MONOMER

2. dTDP-4-dehydro-6-deoxy-D-glucose 3,5-epimerase, EC 5.1.3.13
   dTDP-4-dehydro-6-deoxy-L-mannose(2-) ⇌ dTDP-4-dehydro-6-deoxy-alpha-D-glucose  (intracellular)
   Genes: Spea_1420 or MetaCyc_GHG5_1479_MONOMER

3. dTDPglucose 4,6-hydro-lyase, EC 4.2.1.46
   H2O + dTDP-4-dehydro-6-deoxy-alpha-D-glucose ⇌ dTDP-alpha-D-glucose  (intracellular)
   Genes: Spea_1398 or MetaCyc_GHG5_1457_MONOMER

4. dTTP:alpha-D-glucose-1-phosphate thymidylyltransferase, EC 2.7.7.24, 2.7.7.33
   H(+) + diphosphate(3-) + dTDP-alpha-D-glucose ⇌ H(+) + dTTP(3-) + alpha-D-glucose 1-phosphate(2-)  (intracellular)
   Genes: Spea_1399 or MetaCyc_GHG5_1458_MONOMER

Genes: Spea_0551, Spea_1437, MetaCyc_GHG5_590_MONOMER, MetaCyc_GHG5_1496_MONOMER, Spea_1420, MetaCyc_GHG5_1479_MONOMER, Spea_1398, MetaCyc_GHG5_1457_MONOMER, Spea_1399, MetaCyc_GHG5_1458_MONOMER